One subsystem of The Consensus Genome-Scale Metabolic Model of Yeast (SysBioChalmers/overflow), a genome-scale metabolic model of Saccharomyces cerevisiae S288C: 12 reactions.

- H2O [cytoplasm] => H2O [Golgi membrane]. H2O transport, cytoplasm-Golgi membrane, no gene assigned.
- H2O [Golgi membrane] => H2O [cytoplasm]. H2O transport, cytoplasm-Golgi membrane (reversible), no gene assigned.
- phosphate [cytoplasm] => phosphate [Golgi membrane]. phosphate transport, cytoplasm-Golgi membrane, no gene assigned.
- phosphate [Golgi membrane] => phosphate [cytoplasm]. phosphate transport, cytoplasm-Golgi membrane (reversible), no gene assigned.
- H+ [cytoplasm] => H+ [Golgi membrane]. H+ transport, cytoplasm-Golgi membrane, no gene assigned.
- H+ [Golgi membrane] => H+ [cytoplasm]. H+ transport, cytoplasm-Golgi membrane (reversible), no gene assigned.
- CO2 [cytoplasm] => CO2 [Golgi membrane]. carbon dioxide transport, cytoplasm-Golgi membrane, no gene assigned.
- CO2 [Golgi membrane] => CO2 [cytoplasm]. carbon dioxide transport, cytoplasm-Golgi membrane (reversible), no gene assigned.
- ATP [cytoplasm] => ATP [Golgi membrane]. ATP transport, cytoplasm-Golgi membrane, no gene assigned.
- ATP [Golgi membrane] => ATP [cytoplasm]. ATP transport, cytoplasm-Golgi membrane (reversible), no gene assigned.
- ADP [cytoplasm] => ADP [Golgi membrane]. ADP transport, cytoplasm-Golgi membrane, no gene assigned.
- ADP [Golgi membrane] => ADP [cytoplasm]. ADP transport, cytoplasm-Golgi membrane (reversible), no gene assigned.

Subsystem: Transport [c, gm]